beta-Lactam resistance - Chryseobacterium sp. 6424
KEGG pathway chrz01501
Organism: Chryseobacterium sp. 6424 (Prokaryotes > Bacteria > Bacteroidota > Chryseobacterium)
Projected from a reference pathway through KEGG orthologs, so not all of it need apply to this organism.
Class: Human Diseases > Drug resistance: antimicrobial

## Interactions and regulation (reference wiring, genes placed by orthology)
Key: -> activation, -| inhibition, => induced expression, =| repressed expression, --- binding, -+- dissociation, ..> indirect effect, -/- lost interaction, ... state change.
CO230_00995 [nagZ] -| CO230_05885 [blaI]/CO230_05230 [blaI] (indirect effect)
CO230_03975 [bla2] -| beta-Lactam antibiotics
beta-Lactam antibiotics -| CO230_00010 [mrcA]/CO230_12010 [mrcA]; CO230_00480 [mrdA]; CO230_11465 [ftsI]; the complex of CO230_11130 [acrA]/CO230_06125 [acrA] + CO230_11725 [tolC]/CO230_06120 [tolC]/CO230_11140 [oprM]
beta-Lactam antibiotics -> CO230_05880 [blaR1]
CO230_05880 [blaR1] -| CO230_05885 [blaI]/CO230_05230 [blaI]

## Genes
CO230_00995: glycoside hydrolase [K01207; EC 3.2.1.52]
CO230_05880: hypothetical protein [K02172]
CO230_05885: transcriptional regulator [K02171]
CO230_05230: transcriptional regulator [K02171]
CO230_11130: efflux transporter periplasmic adaptor subunit [K03585]
CO230_06125: efflux transporter periplasmic adaptor subunit [K03585]
CO230_11140: hypothetical protein [K18139]
CO230_11725: transporter [K12340]
CO230_06120: transporter [K12340]
CO230_00010: peptidoglycan glycosyltransferase [K05366; EC 2.4.99.28, 3.4.16.4]
CO230_12010: peptidoglycan glycosyltransferase [K05366; EC 2.4.99.28, 3.4.16.4]
CO230_00480: peptidoglycan glycosyltransferase [K05515; EC 3.4.16.4]
CO230_11465: peptidoglycan glycosyltransferase [K03587; EC 3.4.16.4]
CO230_03975: subclass B1 metallo-beta-lactamase [K17837; EC 3.5.2.6]
